Path2Models BMID000000141718: Stilbenoid, diarylheptanoid and gingerol biosynthesis
Organism: Rhizobium meliloti (strain 1021)
1 reaction and 1 gene.
The model assigns no subsystems; reactions are grouped by the KEGG pathway of their KEGG reaction, so a group may be only a fragment of its pathway. Arrows are two-way because the pipeline did not curate directions.

1. R04257, EC 1.14.-.-
   piceatannol ⇌ trans-resveratrol  (intracellular)
   Genes: SMc02579